Anaplerotic Reactions in Paludibacter propionicigenes WB4
Subsystem of EMBL GEMs Paludibacter propionicigenes WB4, a genome-scale metabolic model of Paludibacter propionicigenes WB4. It holds 4 reactions and 5 genes.
The model file names no subsystems; reactions are grouped by the subsystem or pathway that their identifiers have in BiGG, VMH, KEGG or MetaCyc, so a group may be only a fragment of its pathway.

- L-Malate + NADP+ → CO2 + NADPH + Pyruvate in the cytosol. Malic enzyme (NADP) (EC 1.1.1.40), encoded by WP_013444138.1.
- H2O + Diphosphate → H+ + 2 Phosphate in the cytosol. Inorganic diphosphatase (EC 3.6.1.1), encoded by WP_013444569.1 or WP_013445261.1 or WP_013446524.1.
- H2O + Inorganic triphosphate → H+ + Phosphate + Diphosphate in the cytosol. Inorganic triphosphatase (EC 3.6.1.25), encoded by WP_013445261.1 or WP_013446524.1.
- ATP + Oxaloacetate → ADP + CO2 + Phosphoenolpyruvate in the cytosol. Phosphoenolpyruvate carboxykinase (EC 4.1.1.49), encoded by WP_013445617.1.

Genes: WP_013444138.1, WP_013444569.1, WP_013445261.1, WP_013446524.1, WP_013445617.1